One subsystem of AGORA2 Escherichia coli KTE15, a genome-scale metabolic model of Escherichia coli KTE15, version 2.01: 13 reactions and 15 genes.

reaction | equation | compartment | EC | gene rule | PMID
adenylsuccinate lyase | N6-(1,2-Dicarboxyethyl)-AMP ⇌ AMP + Fumarate | cytosol | 4.3.2.2 | (WP_000423742.1 or WCU_RS19315) or (WP_000423742.1 or WCU_RS19315) | -
adenylosuccinate lyase | (S)-2-[5-Amino-1-(5-phospho-D-ribosyl)imidazole-4-carboxamido]succinate ⇌ 5-Amino-1-(5-Phospho-D-ribosyl)imidazole-4-carboxamide + Fumarate | cytosol | 4.3.2.2 | (WCU_RS19315 or WP_000423742.1) or (WCU_RS19315 or WP_000423742.1) | -
Phosphoribosylaminoimidazolecarboxamide Formyltransferase | 10-Formyltetrahydrofolate + 5-Amino-1-(5-Phospho-D-ribosyl)imidazole-4-carboxamide ⇌ 5-Formamido-1-(5-phospho-D-ribosyl)imidazole-4-carboxamide + 5,6,7,8-Tetrahydrofolate | cytosol | 2.1.2.3 | 1169334.3.4224_12.peg | -
IMP Cyclohydrolase | Water + IMP ⇌ 5-Formamido-1-(5-phospho-D-ribosyl)imidazole-4-carboxamide | cytosol | 2.1.2.3, 3.5.4.10 | 1169334.3.4224_12.peg | -
Glutamine Phosphoribosyldiphosphate Amidotransferase | L-glutamine + Water + 5-Phospho-alpha-D-ribose 1-diphosphate → L-glutamate + Diphosphate + 5-Phospho-beta-D-ribosylamine | cytosol | 2.4.2.14 | 1169334.3.2280.peg | -
phosphoribosylglycinamide synthetase | ATP + Glycine + 5-Phospho-beta-D-ribosylamine → ADP + N1-(5-Phospho-D-ribosyl)glycinamide + proton + hydrogenphosphate | cytosol | 6.3.4.13 | 1169334.3.4223.peg | -
phosphoribosylglycinamide formyltransferase, irreversible | 10-Formyltetrahydrofolate + N1-(5-Phospho-D-ribosyl)glycinamide → N2-Formyl-N1-(5-phospho-D-ribosyl)glycinamide + proton + 5,6,7,8-Tetrahydrofolate | cytosol | 2.1.2.2 | 1169334.3.1715_4.peg or 1169334.3.2430_3.peg | -
Phosphoribosylformylglycinamidine Synthase | ATP + N2-Formyl-N1-(5-phospho-D-ribosyl)glycinamide + L-glutamine + Water → ADP + 2-(Formamido)-N1-(5-phospho-D-ribosyl)acetamidine + L-glutamate + proton + hydrogenphosphate | cytosol | 6.3.5.3 | 1169334.3.2489_5_6.peg or 1169334.3.2489_5_6.peg | -
phosphoribosylaminoimidazole synthase | ATP + 2-(Formamido)-N1-(5-phospho-D-ribosyl)acetamidine → ADP + 5-amino-1-(5-phospho-D-ribosyl)imidazole + 2 proton + hydrogenphosphate | cytosol | 6.3.3.1 | 1169334.3.2429_8.peg | -
Phosphoribosylaminoimidazole carboxylase | 5-amino-1-(5-phospho-D-ribosyl)imidazole + ATP + Bicarbonate → 5-amino-1-(5-phospho-D-ribosyl)imidazole-4-carboxylate + ADP + proton + hydrogenphosphate | cytosol | 4.1.1.21 | 1169334.3.299_9.peg or 1169334.3.300_22.peg | -
phosphoribosylaminoimidazolesuccinocarboxamide synthase | 5-amino-1-(5-phospho-D-ribosyl)imidazole-4-carboxylate + L-aspartate + ATP → (S)-2-[5-Amino-1-(5-phospho-D-ribosyl)imidazole-4-carboxamido]succinate + ADP + proton + hydrogenphosphate | cytosol | 6.3.2.6 | 1169334.3.2417_10.peg | -
GAR transformylase-T | ATP + Formate + N1-(5-Phospho-D-ribosyl)glycinamide → ADP + N2-Formyl-N1-(5-phospho-D-ribosyl)glycinamide + proton + hydrogenphosphate | cytosol | 2.1.2.- | WCU_RS16040 or WP_000173504.1 | -
Insosine Kinase | ATP + Inosine → ADP + proton + IMP | cytosol | 2.7.1.73 | WCU_RS22945 | -

Genes: WP_000423742.1, WCU_RS19315, 1169334.3.4224_12.peg, 1169334.3.299_9.peg, 1169334.3.300_22.peg, 1169334.3.1715_4.peg, 1169334.3.2430_3.peg, WCU_RS16040, WP_000173504.1, 1169334.3.2280.peg, WCU_RS22945, 1169334.3.4223.peg, 1169334.3.2429_8.peg, 1169334.3.2417_10.peg, 1169334.3.2489_5_6.peg

Subsystem: Purine synthesis